Zeatin biosynthesis in Sanguibacter keddieii (strain ATCC 51767 / DSM 10542 / NCFB 3025 / ST-74)
Subsystem of Path2Models BMID000000141078, a genome-scale metabolic model of Sanguibacter keddieii (strain ATCC 51767 / DSM 10542 / NCFB 3025 / ST-74). It holds 1 reaction and 1 gene.
The model assigns no subsystems; reactions are grouped by the KEGG pathway of their KEGG reaction, so a group may be only a fragment of its pathway. Arrows are two-way because the pipeline did not curate directions.

1. delta2-isopentenyl-diphosphate:tRNA isopentenyltransferase, EC 2.5.1.75, 2.5.1.8
   Dimethylallyl diphosphate + polynucleotide <=> diphosphate(3-) + tRNA containing 6-isopentenyladenosine  (intracellular)
   Genes: Sked_23100
   KEGG R01122